Cardiolipin Biosynthesis CL(i-13:0/i-17:0/a-17:0/a-25:0) (SMP0058565, PW059490)

Organism: Homo sapiens
Category: Disease

Description:
Cardiolipin (CL) is an important component of the inner mitochondrial membrane where it constitutes about 20% of the total lipid composition. It is essential for the optimal function of numerous enzymes that are involved in mitochondrial energy metabolism. (Wikipedia) Cardiolipin biosynthesis occurs mainly in the mitochondria, but there also exists an alternative synthesis route for CDP-diacylglycerol that takes place in the endoplasmic reticulum. This second route may supplement this pathway. All membrane-localized enzymes are coloured dark green in the image. First, dihydroxyacetone phosphate (or glycerone phosphate) from glycolysis is used by the cytosolic enzyme glycerol-3-phosphate dehydrogenase [NAD(+)] to synthesize sn-glycerol 3-phosphate. Second, the mitochondrial outer membrane enzyme glycerol-3-phosphate acyltransferase esterifies an acyl-group to the sn-1 position of sn-glycerol 3-phosphate to form 1-acyl-sn-glycerol 3-phosphate (lysophosphatidic acid or LPA). Third, the enzyme 1-acyl-sn-glycerol-3-phosphate acyltransferase converts LPA into phosphatidic acid (PA or 1,2-diacyl-sn-glycerol 3-phosphate) by esterifying an acyl-group to the sn-2 position of the glycerol backbone. PA is then transferred to the inner mitochondrial membrane to continue cardiolipin synthesis. Fourth, magnesium-dependent phosphatidate cytidylyltransferase catalyzes the conversion of PA into CDP-diacylglycerol. Fifth, CDP-diacylglycerol--glycerol-3-phosphate 3-phosphatidyltransferase synthesizes phosphatidylglycerophosphate (PGP). Sixth, phosphatidylglycerophosphatase and protein-tyrosine phosphatase dephosphorylates PGP to form phosphatidylglycerol (PG). Last, cardiolipin synthase catalyzes the synthesis of cardiolipin by transferring a phosphatidyl group from a second CDP-diacylglycerol to PG. It requires a divalent metal cation cofactor. Newly synthesized cardiolipins undergo remodeling, a process carried out by the enzyme tafazzin. A mutated tafazzin gene disrupts this post-synthetic remodeling and causes Barth syndrome (BTHS), an X-linked human disease (PMID: 16973164). BTHS patients seem to lack acyl specificity and consequently, many potential cardiolipin species can exist (PMID: 16226238).

Proteins:
Phosphatidate cytidylyltransferase 2 (CDS2, O95674); Cardiolipin synthase (CRLS1, Q9UJA2); CDP-diacylglycerol--glycerol-3-phosphate 3-phosphatidyltransferase, mitochondrial (PGS1, Q32NB8); Glycerol-3-phosphate acyltransferase 1, mitochondrial (GPAM, Q9HCL2); Glycerol-3-phosphate dehydrogenase [NAD(+)], cytoplasmic (GPD1, P21695); Phosphatidylglycerophosphatase and protein-tyrosine phosphatase 1 (PTPMT1, Q8WUK0); 1-acyl-sn-glycerol-3-phosphate acyltransferase epsilon (AGPAT5, Q9NUQ2)

Metabolites:
CDP-DG(a-17:0/a-25:0); CDP-DG(i-13:0/i-17:0); CL(i-13:0/i-17:0/a-17:0/a-25:0); Coenzyme A; Cytidine monophosphate; Cytidine triphosphate; Dihydroxyacetone phosphate; Glycerol 3-phosphate; Hydrogen Ion; Isoheptadecanoyl-CoA; Isotridecanoyl-CoA; LPA(i-13:0/0:0); NAD; NADH; PA(i-13:0/i-17:0); PG(i-13:0/i-17:0); PGP(i-13:0/i-17:0); Phosphate; Pyrophosphate; Water

Reactions and transport:
1. NADH + Dihydroxyacetone phosphate + Hydrogen Ion => NAD + Glycerol 3-phosphate; catalyst: Glycerol-3-phosphate dehydrogenase [NAD(+)], cytoplasmic (GPD1)
2. Isotridecanoyl-CoA + Glycerol 3-phosphate => Coenzyme A + LPA(i-13:0/0:0); catalyst: Glycerol-3-phosphate acyltransferase 1, mitochondrial (GPAM)
3. LPA(i-13:0/0:0) + Isoheptadecanoyl-CoA => Coenzyme A + PA(i-13:0/i-17:0); catalyst: 1-acyl-sn-glycerol-3-phosphate acyltransferase epsilon (AGPAT5)
4. Cytidine triphosphate + PA(i-13:0/i-17:0) => CDP-DG(i-13:0/i-17:0) + Pyrophosphate; catalyst: Phosphatidate cytidylyltransferase 2 (CDS2); EC 2.7.7.41
5. CDP-DG(i-13:0/i-17:0) + Glycerol 3-phosphate => Cytidine monophosphate + PGP(i-13:0/i-17:0); catalyst: CDP-diacylglycerol--glycerol-3-phosphate 3-phosphatidyltransferase, mitochondrial (PGS1); EC 2.7.8.5
6. Water + PGP(i-13:0/i-17:0) => PG(i-13:0/i-17:0) + Phosphate; catalyst: Phosphatidylglycerophosphatase and protein-tyrosine phosphatase 1 (PTPMT1)
7. PG(i-13:0/i-17:0) + CDP-DG(a-17:0/a-25:0) => Cytidine monophosphate + CL(i-13:0/i-17:0/a-17:0/a-25:0); catalyst: Cardiolipin synthase (CRLS1)

Linked pathways:
Glycolysis via Dihydroxyacetone phosphate

References:
PMID 16678169, PMID 21173190, PMID 22409430, PMID 18238778, PMID 16460752, PMID 24549054, PMID 7772607, PMID 14702039, PMID 17974005